AGORA2 Helicobacter pylori HP260AFii: Ubiquinone and other terpenoid-quinone biosynthesis
Organism: Helicobacter pylori HP260AFii
19 reactions and 8 genes.
Reactions are grouped by the subsystem they have in other AGORA2 strains.

1. S-adenosylmethione:2-demthylmenaquinone methyltransferase (menaquinone 8)
   2-Demethylmenaquinone 8 + S-Adenosyl-L-methionine ⇌ S-Adenosyl-L-homocysteine + H+ + Menaquinone 8  (cytoplasm)
   Genes: 1159077.3.37.peg

2. Chorismate dehydratase
   chorismate → 3-[(1-Carboxyvinyl)oxy]benzoate + H2O  (cytoplasm)
   Genes: 1159077.3.851.peg

3. Aminodeoxyfutalosine synthase
   3-[(1-Carboxyvinyl)oxy]benzoate + S-Adenosyl-L-methionine + H2O → 6-Amino-6-deoxyfutalosine + Bicarbonate + L-methionine  (cytoplasm)
   Genes: 1159077.3.868.peg

4. Aminodeoxyfutalosine deaminase
   6-Amino-6-deoxyfutalosine + H2O → Futalosinate + Ammonium  (cytoplasm)
   Genes: 1159077.3.981.peg

5. Futalosine hydrolase
   Futalosinate + H2O → Dehypoxanthine futalosinate + Hypoxanthine  (cytoplasm)
   Genes: 1159077.3.981.peg

6. Dehypoxanthine futalosine:S-adenosyl-L-methionine oxidoreductase (cyclizing)
   S-Adenosyl-L-methionine + Dehypoxanthine futalosinate → Cyclic dehypoxanthine futalosine + 5-Deoxyadenosine + H+ + L-methionine  (cytoplasm)
   Genes: 1159077.3.870.peg

7. 1,4-dihydroxy-6-naphthoate synthase (predicted reaction)
   Cyclic dehypoxanthine futalosine → 1,4-dihydroxy-6-naphthoate + D-Glyceraldehyde  (cytoplasm)
   Genes: 1159077.3.1287.peg

8. 1,4-dihydroxy-6-naphthoate octaprenyltransferase (predicted reaction)
   1,4-dihydroxy-6-naphthoate + H+ + all-trans-Octaprenyl diphosphate → 2-Demethylmenaquinol 8 + CO2 + Diphosphate  (cytoplasm)
   Genes: 1159077.3.247.peg or 1159077.3.332.peg

9. S-adenosylmethione:2-demthylmenaquinole methyltransferase (menaquinone 8), EC 2.1.1.163
   2-Demethylmenaquinol 8 + S-Adenosyl-L-methionine → S-Adenosyl-L-homocysteine + H+ + Menaquinol 8  (cytoplasm)

10. Aminodeoxyfutalosine nucleosidase
   6-Amino-6-deoxyfutalosine + H2O → Adenine + Dehypoxanthine futalosinate + H+  (cytoplasm)
   Genes: 1159077.3.981.peg

11. Chorismate pyruvate lyase, EC 4.1.3.40
   chorismate → 4-hydroxybenzoate + Pyruvate  (cytoplasm)

12. Hydroxybenzoate octaprenyltransferase, EC 2.5.1.39
   4-hydroxybenzoate + all-trans-Octaprenyl diphosphate → 3-Octaprenyl-4-hydroxybenzoate + Diphosphate  (cytoplasm)

13. Octaprenyl-hydroxybenzoate decarboxylase, EC 4.1.1.-
   3-Octaprenyl-4-hydroxybenzoate + H+ → 2-Octaprenylphenol + CO2  (cytoplasm)

14. 2-Octaprenylphenol hydroxylase (anaerobic)
   2-Octaprenylphenol + 2 ATP + 3 H2O + NAD+ → 2-Octaprenyl-6-hydroxyphenol + 2 ADP + 3 H+ + NADH + 2 phosphate  (cytoplasm)

15. 2-octaprenyl-6-hydroxyphenol methylase, EC 2.1.1.222, 2.1.1.64
   2-Octaprenyl-6-hydroxyphenol + S-Adenosyl-L-methionine → 2-Octaprenyl-6-methoxyphenol + S-Adenosyl-L-homocysteine + H+  (cytoplasm)

16. 2-octaprenyl-6-methoxyphenol hydroxylase (anaerobic), EC 1.14.13.-
   2-Octaprenyl-6-methoxyphenol + 2 ATP + 3 H2O + NAD+ → 2-Octaprenyl-6-methoxy-1,4-benzoquinol + 2 ADP + 3 H+ + NADH + 2 phosphate  (cytoplasm)

17. 2-Octaprenyl-6-methoxy-benzoquinol methylase, EC 2.1.1.201
   2-Octaprenyl-6-methoxy-1,4-benzoquinol + S-Adenosyl-L-methionine → 2-Octaprenyl-3-methyl-6-methoxy- 1,4-benzoquinol + S-Adenosyl-L-homocysteine + H+  (cytoplasm)

18. 2-Octaprenyl-3-methyl-6-methoxy-1,4-benzoquinol hydroxylase (anaerobic), EC 1.14.13.-
   2-Octaprenyl-3-methyl-6-methoxy- 1,4-benzoquinol + 2 ATP + 3 H2O + NAD+ → 2-Octaprenyl-3-methyl-5-hydroxy-6-methoxy-1,4-benzoquinol + 2 ADP + 3 H+ + NADH + 2 phosphate  (cytoplasm)

19. 3-Dimethylubiquinonol 3-methyltransferase, EC 2.1.1.64
   2-Octaprenyl-3-methyl-5-hydroxy-6-methoxy-1,4-benzoquinol + S-Adenosyl-L-methionine → S-Adenosyl-L-homocysteine + H+ + Ubiquinol-8  (cytoplasm)